phosphatidylcholine biosynthesis III in an organism or community that the file does not name
Subsystem of L_lactis_310 (DriesClose/Validation-PaRMMoSaHN), a genome-scale metabolic model of an organism or community that the file does not name. It holds 3 reactions and 1 gene.

1. S-Adenosyl-L-methionine:ethanolamine-phosphate N-methyltransferase, EC 2.1.1.103
   S-Adenosyl-L-methionine + Phosphoethanolamine <-> H+ + S-Adenosyl-homocysteine + N-Methylethanolamine phosphate  (cytosol)
   Genes: MAHDIM_05710
   KEGG R02037; MetaNetX MNXR105345

2. S-Adenosyl-L-methionine:phosphodimethylethanolamine N-methyltransferase, EC 2.1.1.103
   H+ + S-Adenosyl-homocysteine + Phosphocholine -> S-Adenosyl-L-methionine + Phosphodimethylethanolamine  (cytosol)
   Genes: MAHDIM_05710
   KEGG R06869; MetaNetX MNXR105386

3. S-Adenosyl-L-methionine:methylethanolamine phosphate N-methyltransferase, EC 2.1.1.103
   S-Adenosyl-L-methionine + N-Methylethanolamine phosphate -> H+ + S-Adenosyl-homocysteine + Phosphodimethylethanolamine  (cytosol)
   Genes: MAHDIM_05710
   KEGG R06868; MetaNetX MNXR105385